AGORA2 Escherichia coli KTE9: Citric acid cycle
Organism: Escherichia coli KTE9
26 reactions and 40 genes.

1. aconitase (half-reaction A, Citrate hydro-lyase) (ACONTa), EC 4.2.1.3
   Citrate ⇌ cis-Aconitate + Water  (cytosol)
   Genes: WCK_RS18855 or ((WCK_RS13195 or WP_001523121.1) and WCK_RS13195)
   MetaNetX MNXR443

2. aconitase (half-reaction B, Isocitrate hydro-lyase) (ACONTb), EC 4.2.1.3
   cis-Aconitate + Water ⇌ Isocitrate  (cytosol)
   Genes: WCK_RS18855 or (WCK_RS13195 and (WCK_RS13195 or WP_001523121.1))
   MetaNetX MNXR30609

3. isocitrate dehydrogenase NAD irreversible (ICDHxi)
   Isocitrate + Nicotinamide adenine dinucleotide → 2-Oxoglutarate + Carbon dioxide + Nicotinamide adenine dinucleotide - reduced  (cytosol)

4. 2-oxoglutarate dehydrogenase (r0163c), EC 1.2.4.2
   2-Oxoglutarate + proton + Thiamine diphosphate → 3-Carboxy-1-hydroxypropyl-ThPP + Carbon dioxide  (cytosol)
   Genes: 1169329.3.1413_11.peg or 1169329.3.1414_12.peg or 1169329.3.763_13.peg
   MetaNetX MNXR70375

5. 3-Carboxy-1-hydroxypropyl-ThPP:lipoamide (3CARLPDH), EC 1.2.4.2
   3-Carboxy-1-hydroxypropyl-ThPP + lipoamide ⇌ S-Succinyldihydrolipoamide + Thiamine diphosphate  (cytosol)
   Genes: 1169329.3.1413_11.peg or 1169329.3.1414_12.peg or 1169329.3.763_13.peg
   MetaNetX MNXR79613

6. Isocitrate Dehydrogenase (NADP) (ICDHy), EC 1.1.1.42
   Isocitrate + Nicotinamide adenine dinucleotide phosphate → 2-Oxoglutarate + Carbon dioxide + Nicotinamide adenine dinucleotide phosphate - reduced  (cytosol)
   Genes: 1169329.3.1834_7.peg

7. Isocitrate lyase (ICL), EC 4.1.3.1
   Isocitrate → glyoxylate + Succinate  (cytosol)
   Genes: 1169329.3.249_41.peg
   MetaNetX MNXR31733

8. succinate dehydrogenase (SUCD1i)
   Flavin adenine dinucleotide oxidized + Succinate → Flavin adenine dinucleotide reduced + Fumarate  (cytosol)

9. fumarate reductase (FRD2), EC 1.3.99.1
   Fumarate + Menaquinol 8 → Menaquinone 8 + Succinate  (cytosol)
   Genes: 1169329.3.1411_22.peg or 1169329.3.404_26.peg or 1169329.3.405_24.peg
   MetaNetX MNXR26704

10. Malate dehydrogenase (menaquinone 8 as acceptor) (MDH3), EC 1.1.5.4
   L-malate + Menaquinone 8 → Menaquinol 8 + Oxaloacetate  (cytosol)
   Genes: 1169329.3.3023_40.peg
   MetaNetX MNXR26688

11. Malate Dehydrogenase (MDH), EC 1.1.1.299, 1.1.1.37
   L-malate + Nicotinamide adenine dinucleotide ⇌ proton + Nicotinamide adenine dinucleotide - reduced + Oxaloacetate  (cytosol)
   Genes: 1169329.3.1498_38.peg or 1169329.3.4098_38.peg
   Rhea 21435; KEGG R00342; MetaNetX MNXR101439

12. ITP oxaloacetate carboxy lyase adding ITP phosphoenolpyruvate forming, irreversible (OAACLi)
   ITP(3-) + Oxaloacetate → Carbon dioxide + IDP(3-) + Phosphoenolpyruvate  (cytosol)
   Genes: WCK_RS00885

13. Oxaloacetate synthase, reversible (OAASr), EC 2.3.3.1, 2.3.3.3, 4.1.3.7
   Citrate + Coenzyme A + proton ⇌ Acetyl-CoA + Water + Oxaloacetate  (cytosol)
   Genes: 1169329.3.1407.peg
   MetaNetX MNXR1298

14. phosphoenolpyruvate carboxykinase (PPCK), EC 4.1.1.49
   ATP + Oxaloacetate → ADP + Carbon dioxide + Phosphoenolpyruvate  (cytosol)
   Genes: WCK_RS02175

15. succinate dehydrogenase (irreversible) (menaquinone8) (SUCDimq)
   Menaquinone 8 + Succinate → Fumarate + Menaquinol 8  (cytosol)
   Genes: 1169329.3.1409_29.peg or 1169329.3.1410_33.peg

16. fumarate reductase (FRD3), EC 1.3.99.1
   2-Demethylmenaquinol 8 + Fumarate → 2-Demethylmenaquinone 8 + Succinate  (cytosol)
   Genes: 1169329.3.1411_22.peg or 1169329.3.404_26.peg or 1169329.3.405_24.peg
   MetaNetX MNXR69006

17. succinate dehydrogenase (irreversible) (SUCDi), EC 1.3.5.2
   Ubiquinone-8 + Succinate → Fumarate + Ubiquinol-8  (cytosol)
   Genes: 1169329.3.1409_29.peg or 1169329.3.1410_33.peg
   MetaNetX MNXR69008

18. fumarate reductase (FRD7), EC 1.3.99.1
   Fumarate + Ubiquinol-8 → Ubiquinone-8 + Succinate  (cytosol)

19. succinyl-CoA synthetase (ADP-forming) (SUCOAS), EC 6.2.1.5
   ATP + Coenzyme A + Succinate ⇌ ADP + hydrogenphosphate + Succinyl-CoA  (cytosol)
   Genes: 1169329.3.1415_21.peg or 1169329.3.1416_20.peg
   MetaNetX MNXR4958

20. succinyl-CoA:enzyme N6-(dihydrolipoyl)lysine S-succinyltransferase, irreversible (r0556ci)
   dihydrolipoamide + Succinyl-CoA → S-Succinyldihydrolipoamide + Coenzyme A  (cytosol)
   Genes: 1169329.3.1413_11.peg or 1169329.3.1414_12.peg or 1169329.3.763_13.peg

21. Fumarase (FUM), EC 4.2.1.2
   Fumarate + Water ⇌ L-malate  (cytosol)
   Genes: 1169329.3.1423_37.peg or 1169329.3.2388_36.peg or 1169329.3.2389_34.peg or 1169329.3.372_34.peg or 1169329.3.390_36.peg
   Rhea 12463; KEGG R01082; MetaNetX MNXR99705

22. (S)-Malate:FAD oxidoreductase, irreversible (MALFADOi)
   Flavin adenine dinucleotide oxidized + L-malate → Flavin adenine dinucleotide reduced + Oxaloacetate  (cytosol)
   Genes: WP_001578676.1 or WCK_RS08140

23. Malate dehydrogenase (ubiquinone 8 as acceptor) (MDH2), EC 1.1.5.4
   L-malate + Ubiquinone-8 → Oxaloacetate + Ubiquinol-8  (cytosol)
   Genes: 1169329.3.3023_40.peg
   MetaNetX MNXR69427

24. malic enzyme (NAD) (ME1), EC 1.1.1.38
   L-malate + Nicotinamide adenine dinucleotide → Carbon dioxide + Nicotinamide adenine dinucleotide - reduced + Pyruvate  (cytosol)
   Genes: WCK_RS12020 or WP_000433469.1
   MetaNetX MNXR3470

25. Citrate Lyase (CITL), EC 4.1.3.6
   Citrate → Acetate + Oxaloacetate  (cytosol)
   Genes: WCK_RS16220 or WCK_RS16225 or WCK_RS16215
   Rhea 10763; KEGG R00362; MetaNetX MNXR96731

26. succinate dehyrdogenase (SUCD4), EC 1.3.99.1
   Flavin adenine dinucleotide reduced + Ubiquinone-8 ⇌ Flavin adenine dinucleotide oxidized + Ubiquinol-8  (cytosol)
   Genes: ((WCK_RS20555 or WCK_RS15800) and (WP_001550820.1 or WCK_RS15805 or WCK_RS20550)) or WCK_RS15815 or WCK_RS15810
   MetaNetX MNXR84240

Genes: 1169329.3.1413_11.peg, 1169329.3.1414_12.peg, 1169329.3.763_13.peg, WCK_RS18855, WCK_RS13195, WP_001523121.1, WCK_RS16220, WCK_RS16225, WCK_RS16215, 1169329.3.1411_22.peg, 1169329.3.404_26.peg, 1169329.3.405_24.peg, 1169329.3.1423_37.peg, 1169329.3.2388_36.peg, 1169329.3.2389_34.peg, 1169329.3.372_34.peg, 1169329.3.390_36.peg, 1169329.3.1834_7.peg, 1169329.3.249_41.peg, WP_001578676.1, WCK_RS08140, 1169329.3.1498_38.peg, 1169329.3.4098_38.peg, 1169329.3.3023_40.peg, WCK_RS12020, WP_000433469.1, WCK_RS00885, 1169329.3.1407.peg, WCK_RS02175, WCK_RS20555, WCK_RS15800, WP_001550820.1, WCK_RS15805, WCK_RS20550, WCK_RS15815, WCK_RS15810, 1169329.3.1409_29.peg, 1169329.3.1410_33.peg, 1169329.3.1415_21.peg, 1169329.3.1416_20.peg